Generated by homology with MetaCyc database (JunGeng/Microbiota-D3): urea cycle
Organism: an organism or community that the file does not name
3 reactions and 3 genes.

- carbamoyl phosphate + L-ornithine ⇌ L-citrulline + H+ + phosphate in the system. L-ornithine carbamoyltransferase;ornithine carbamoyltransferase, catabolic (EC 2.1.3.3), encoded by WP_004606507.1.
- ATP + L-aspartate + L-citrulline → AMP + L-arginino-succinate + diphosphate + H+ in the system. arginosuccinate synthetase;argininosuccinate synthase (EC 6.3.4.5), encoded by WP_004607013.1.
- L-arginino-succinate ⇌ L-arginine + fumarate in the system. argininosuccinate lyase;argininosuccinase (EC 4.3.2.1), encoded by WP_004606702.1.

Genes: WP_004607013.1, WP_004606702.1, WP_004606507.1